One subsystem of AGORA2 Escherichia coli KTE87, a genome-scale metabolic model of Escherichia coli KTE87, version 2.01: 23 reactions and 21 genes.

1. S-Adenosyl-L-methionine:zymosterol C-methyltransferase
   S-Adenosyl-L-methionine + zymosterol <=> S-Adenosyl-L-homocysteine + Fecosterol + H+  (cytosol)
   Genes: WP_000816232.1 or A1W7_RS07650

2. S-Adenosyl-L-methionine: Cycloartenol Methyltransferase
   S-Adenosyl-L-methionine + Cycloartenol <=> 24-Methylenecycloartanol + S-Adenosyl-L-homocysteine + H+  (cytosol)
   Genes: A1W7_RS07650 or WP_000816232.1

3. S-Adenosyl-L-methionine:cytochrome-c-L-lysine N6-methyltransferase
   Protein N6,N6-dimethyl-L-lysine + S-Adenosyl-L-methionine <=> Protein N6,N6,N6-trimethyl-L-lysine + S-Adenosyl-L-homocysteine  (cytosol)
   Genes: A1W7_RS10325

4. S-Adenosyl-L-methionine:calmodulin-L-lysine N6-methyltransferase
   S-Adenosyl-L-methionine + Calmodulin L-lysine <=> S-Adenosyl-L-homocysteine + Calmodulin N6-methyl-L-lysine + H+  (cytosol)
   Genes: A1W7_RS10325

5. S-adenosyl-L-methionine:16-methoxy-2,3-dihydro-3-hydroxytabersonine N-methyltransferase
   16-Methoxy-2,3-dihydro-3-hydroxytabersonine + S-Adenosyl-L-methionine <=> S-Adenosyl-L-homocysteine + Deacetoxyvindoline + H+  (cytosol)
   Genes: WP_000805462.1 or A1W7_RS21555

6. S-Adenosyl-L-methionine:5,7,4-trihydroxyflavone 4-O-methyltransferase
   S-Adenosyl-L-methionine + Apigenin <=> Acacetin + S-Adenosyl-L-homocysteine + H+  (cytosol)
   Genes: A1W7_RS13800 or WP_000098896.1

7. hydroxycinnamoyl-CoA:anthocyanidin 3,5-diglucoside 5-O-glucoside-6-O-hydroxycinnamoyltransferase
   Caffeoyl-CoA + Pelargonidin 3,5-di-beta-D-glucoside <=> CoA + H+ + Pelargonidin 3-glucoside 5-caffeoylglucoside  (cytosol)
   Genes: A1W7_RS02500

8. hydroxycinnamoyl-CoA:anthocyanidin 3,5-diglucoside 5-O-glucoside-6-O-hydroxycinnamoyltransferase
   Caffeoyl-CoA + Delphinidin 3,5-diglucoside <=> CoA + Delphinidin 3-glucoside 5-caffoyl-glucoside + H+  (cytosol)
   Genes: A1W7_RS02500

9. hydroxycinnamoyl-CoA:anthocyanidin 3,5-diglucoside 5-O-glucoside-6-O-hydroxycinnamoyltransferase
   4-coumaroyl-CoA(4-) + Pelargonidin 3,5-di-beta-D-glucoside <=> Pelargonidin 3-O-beta-D-glucoside 5-O-(6-coumaroyl-beta-D-glucoside) + CoA  (cytosol)
   Genes: A1W7_RS02500

10. hydroxycinnamoyl-CoA:anthocyanidin 3,5-diglucoside 5-O-glucoside-6-O-hydroxycinnamoyltransferase
   4-coumaroyl-CoA(4-) + Delphinidin 3,5-diglucoside <=> Delphinidin 3-O-beta-D-glucoside 5-O-(6-coumaroyl-beta-D-glucoside) + CoA  (cytosol)
   Genes: A1W7_RS02500

11. hydroxycinnamoyl-CoA:anthocyanidin 3,5-diglucoside 5-O-glucoside-6-O-hydroxycinnamoyltransferase
   Caffeoyl-CoA + Cyanin <=> Cyanidin 3-glucoside 5-caffeoylglucoside + CoA + H+  (cytosol)
   Genes: A1W7_RS02500

12. hydroxycinnamoyl-CoA:anthocyanidin 3,5-diglucoside 5-O-glucoside-6-O-hydroxycinnamoyltransferase
   4-coumaroyl-CoA(4-) + Cyanin <=> Cyanidin 3-O-beta-D-glucoside 5-O-(6-coumaroyl-beta-D-glucoside) + CoA  (cytosol)
   Genes: A1W7_RS02500

13. Kievitone-hydrate hydro-lyase
   Kievitone hydrate <=> H2O + Kievitone  (cytosol)
   Genes: A1W7_RS15460

14. 4-Methylumbelliferyl-acetate acylhydrolase
   4-Methylumbelliferyl acetate + H2O <=> Acetate + H+ + Hymecromone  (cytosol)
   Genes: A1W7_RS19225 or WP_000801819.1

15. Malonyl-CoA:anthranilate N-malonyltransferase
   anthranilate + Malonyl-CoA <=> CoA + N-Malonylanthranilate  (cytosol)
   Genes: A1W7_RS21405 or WP_001186653.1

16. (R)-mandelate:NAD+ 2-oxidoreductase
   NAD+ + (R)-Mandelate <=> Benzoylformate + H+ + NADH  (cytosol)
   Genes: WP_001289179.1 or WP_000799949.1 or A1W7_RS04190

17. quercetin:oxygen 2,3-oxidoreductase (decyclizing)
   O2 + Quercetin <=> 2-Protocatechoylphloroglucinolcarboxylate + carbon monoxide  (cytosol)
   Genes: WP_000639816.1

18. (R)-(+)-Citronellal:NAD+ Oxidoreductase
   H2O + NAD+ + (R)-(+)-Citronellal <=> Citronellate + 2 H+ + NADH  (cytosol)
   Genes: WP_001289179.1 or WP_000799949.1 or A1W7_RS04190

19. (S)-(-)-Citronellal:NAD+ Oxidoreductase
   H2O + NAD+ + (S)-3,7-Dimethyloct-6-enal <=> Citronellate + 2 H+ + NADH  (cytosol)
   Genes: A1W7_RS04190 or WP_001289179.1 or WP_000799949.1

20. thiomorpholine-3-carboxylate:NADP+ 5,6-oxidoreductase
   NADP+ + Thiomorpholine 3-carboxylate <=> 3,4-Dehydrothiomorpholine-3-carboxylate + H+ + NADPH  (cytosol)
   Genes: WP_001179443.1 or A1W7_RS17250

21. thiomorpholine-3-carboxylate:NAD+ 5,6-oxidoreductase
   NAD+ + Thiomorpholine 3-carboxylate <=> 3,4-Dehydrothiomorpholine-3-carboxylate + H+ + NADH  (cytosol)
   Genes: A1W7_RS17250 or WP_001179443.1

22. violaxanthin-neoxanthin isomerase (epoxide-opening)
   Violaxanthin <=> Neoxanthin  (cytosol)
   Genes: A1W7_RS22270 or A1W7_RS18135

23. violaxanthin-neoxanthin isomerase (epoxide-opening)
   9-cis-Neoxanthin <=> 9-cis-Violaxanthin  (cytosol)
   Genes: A1W7_RS22270 or A1W7_RS18135

Genes: WP_000816232.1, A1W7_RS07650, A1W7_RS10325, A1W7_RS02500, A1W7_RS15460, A1W7_RS19225, WP_000801819.1, A1W7_RS21405, WP_001186653.1, WP_000805462.1, A1W7_RS21555, WP_001289179.1, WP_000799949.1, A1W7_RS04190, WP_000639816.1, A1W7_RS13800, WP_000098896.1, WP_001179443.1, A1W7_RS17250, A1W7_RS22270, A1W7_RS18135

Subsystem: Flavonoid, isoflavonoid, and polyphenol metabolism